One subsystem of SRR9219960.asm1 (Gibbons-Lab/2021_microbiome_course_data), a genome-scale metabolic model of an organism or community that the file does not name: 7 reactions and 4 genes.
The model file names no subsystems; reactions are grouped by the subsystem or pathway that their identifiers have in BiGG, VMH, KEGG or MetaCyc, so a group may be only a fragment of its pathway.

1. Hydroxymethylglutaryl CoA reductase, EC 1.1.1.34
   CoA + R Mevalonate + 2 NADP+ ⇌ 2 H+ + Hydroxymethylglutaryl CoA + 2 NADPH  (cytosol)
   Genes: k141_30_9
   MetaNetX MNXR100659

2. Mevalonate kinase  atp, EC 2.7.1.36
   ATP + R Mevalonate → R 5 Phosphomevalonate + ADP + H+  (cytosol)
   Genes: k141_54_20 or k141_54_22
   Rhea 17065, 17066; KEGG R02245; MetaNetX MNXR101495

3. Phosphomevalonate kinase, EC 2.7.4.2
   R 5 Phosphomevalonate + ATP → R 5 Diphosphomevalonate + ADP  (cytosol)
   Genes: k141_54_20
   Rhea 16341, 16342; KEGG R03245; MetaNetX MNXR103043

4. Diphosphomevalonate decarboxylase, EC 4.1.1.33
   R 5 Diphosphomevalonate + ATP → ADP + CO2 + Isopentenyl diphosphate + Phosphate  (cytosol)
   Genes: k141_54_21
   Rhea 23732, 23733; KEGG R01121; MetaNetX MNXR97776

5. Mevalonate kinase  ctp, EC 2.7.1.36
   CTP + R Mevalonate → R 5 Phosphomevalonate + CDP + H+  (cytosol)
   Genes: k141_54_22
   MetaNetX MNXR101496

6. Mevalonate kinase  gtp, EC 2.7.1.36
   GTP + R Mevalonate → R 5 Phosphomevalonate + GDP + H+  (cytosol)
   Genes: k141_54_22
   MetaNetX MNXR101497

7. Mevalonate kinase  utp, EC 2.7.1.36
   R Mevalonate + UTP → R 5 Phosphomevalonate + H+ + UDP  (cytosol)
   Genes: k141_54_22
   MetaNetX MNXR101498

Genes: k141_54_21, k141_30_9, k141_54_20, k141_54_22

Subsystem: Sterol Biosynthesis